Lactobacillus helveticus CIRM-BIA 103 (Tjmoutinho/Lactobacillus): Sphingolipid metabolism
Organism: Lactobacillus helveticus
4 reactions and 3 genes.
The model file names no subsystems; reactions are grouped by the subsystem or pathway that their identifiers have in BiGG, VMH, KEGG or MetaCyc, so a group may be only a fragment of its pathway.

1. beta-D-Galactosyl-1,4-beta-D-glucosylceramide galactohydrolase (rxn11567_c), EC 3.2.1.23
   H2O + LacCer <=> Galactose + Glucocerebroside  (cytosol)
   Genes: 1226332_._3_._peg_._1647

2. beta-D-Galactosyl-1,4-beta-D-glucosylceramide galactohydrolase (rxn02409_c), EC 3.2.1.23
   H2O + LacCer <=> beta D-Galactose + Glucocerebroside  (cytosol)
   Genes: 1226332_._3_._peg_._1647

3. Sphingomyelin cholinephosphohydrolase (rxn01844_c), EC 3.1.4.12
   H2O + Sphingomyelin <=> H+ + Ceramide + Phosphocholine  (cytosol)
   Genes: 1226332_._3_._peg_._680

4. Acylneuraminyl hydrolase (rxn02821_c), EC 3.2.1.18
   Neu5Ac + Cerebroside <=> H2O + GM4  (cytosol)
   Genes: 1226332_._3_._peg_._919